Citric acid cycle in Latilactobacillus curvatus
Subsystem of Latilactobacillus_curvatus_ELA214060_testmultiplegenomes (TheMEMOLab/SalmonMicrobialGenomeAtlas_SMGA), a genome-scale metabolic model of Latilactobacillus curvatus. It holds 4 reactions and 1 gene.

- Fumarate + Menaquinol 8 -> Menaquinone 8 + Succinate in the cytosol. fumarate reductase, no gene assigned.
- 2-Demethylmenaquinol 8 + Fumarate -> 2-Demethylmenaquinone 8 + Succinate in the cytosol. fumarate reductase (EC 1.3.99.1), no gene assigned.
- Fumarate + Ubiquinol-8 -> Ubiquinone-8 + Succinate in the cytosol. fumarate reductase, no gene assigned.
- L-malate + NAD+ -> CO2 + NADH + Pyruvate in the cytosol. malic enzyme (NAD) (EC 1.1.1.38, 1.1.1.39), encoded by Latilactobacillus_curvatus_ELA214060__testmultiplegenomes.RAST.CDS.1450.